bin9.mdl (vicru93/Community-scale-metabolic-modelling-in-AD): Folate biosynthesis
Organism: an organism or community that the file does not name
12 reactions and 12 genes.
The model file names no subsystems; reactions are grouped by the subsystem or pathway that their identifiers have in BiGG, VMH, KEGG or MetaCyc, so a group may be only a fragment of its pathway.

reaction | equation | compartment | EC | gene rule | PMID
rxn03841_c0: 4-amino-4-deoxychorismate pyruvate-lyase | ADC -> Pyruvate + H+ + ABEE | cytosol | 4.1.3.38 | Bifidobacterium_thermacidophilum.CDS.1525 and Bifidobacterium_thermacidophilum.CDS.1525_mRNA | -
rxn02201_c0: 2-amino-4-hydroxy-6-hydroxymethyl-7,8-dihydropteridine-diphosphate:4-aminobenzoate 2-amino-4-hydroxydihydropteridine-6-methenyltransferase | ABEE + 2-Amino-4-hydroxy-6-hydroxymethyl-7-8-dihydropteridinediphosphate -> PPi + H+ + Dihydropteroate | cytosol | 2.5.1.15 | (Bifidobacterium_thermacidophilum.CDS.1317_mRNA and Bifidobacterium_thermacidophilum.CDS.1317) or Bifidobacterium_thermacidophilum.CDS.1319 | -
rxn02200_c0: 2-amino-4-hydroxy-6-hydroxymethyl-7,8-dihydropteridine:4-aminobenzoate 2-amino-4-hydroxydihydropteridine-6-methenyltransferase | ABEE + 6-hydroxymethyl dihydropterin <-> H2O + Dihydropteroate | cytosol | 2.5.1.15 | (Bifidobacterium_thermacidophilum.CDS.1317_mRNA and Bifidobacterium_thermacidophilum.CDS.1317) or Bifidobacterium_thermacidophilum.CDS.1319 | -
rxn01603_c0: 7,8-dihydropteroate:L-glutamate ligase (ADP-forming) | ATP + L-Glutamate + Dihydropteroate -> ADP + Phosphate + H+ + Dihydrofolate | cytosol | 6.3.2.12, 6.3.2.17 | Bifidobacterium_thermacidophilum.CDS.215 | -
rxn00302_c0: GTP 8,9-hydrolase | H2O + GTP -> Formamidopyrimidine nucleoside triphosphate | cytosol | 3.5.4.16 | Bifidobacterium_thermacidophilum.CDS.1318 | -
rxn03419_c0: formamidopyrimidine nucleoside triphosphate amidohydrolase | H2O + Formamidopyrimidine nucleoside triphosphate <-> Formate + H+ + 2,5-Diaminopyrimidine nucleoside triphosphate | cytosol | 3.5.4.16 | Bifidobacterium_thermacidophilum.CDS.1318 | -
rxn03421_c0: 2,5-Diaminopyrimidine nucleoside triphosphate mutase | 2,5-Diaminopyrimidine nucleoside triphosphate <-> 2,5-Diamino-6-(5'-triphosphoryl-3',4'-trihydroxy-2'-oxopentyl)- amino-4-oxopyrimidine | cytosol | 3.5.4.16 | Bifidobacterium_thermacidophilum.CDS.1318 | -
rxn03174_c0: 2-Amino-4-hydroxy-6-(erythro-1,2,3-trihydroxypropyl) dihydropteridine triphosphate hydrolase | 2,5-Diamino-6-(5'-triphosphoryl-3',4'-trihydroxy-2'-oxopentyl)- amino-4-oxopyrimidine -> H2O + 7,8-Dihydroneopterin 3'-triphosphate | cytosol | 3.5.4.16 | Bifidobacterium_thermacidophilum.CDS.1318 or Bifidobacterium_thermacidophilum.CDS.1388 | -
rxn03167_c0: 2-Amino-4-hydroxy-6-(erythro-1,2,3-trihydroxypropyl) dihydropteridine triphosphate phosphohydrolase (alkaline optimum) | 3 H2O + 7,8-Dihydroneopterin 3'-triphosphate -> 3 Phosphate + 3 H+ + Dihydroneopterin | cytosol | 3.1.3.1 | Bifidobacterium_thermacidophilum.CDS.1089_mRNA and Bifidobacterium_thermacidophilum.CDS.1089 | -
rxn02504_c0: 2-amino-4-hydroxy-6-(D-erythro-1,2,3-trihydroxypropyl)-7,8-dihydropteridine glycolaldehyde-lyase | Dihydroneopterin <-> Glycolaldehyde + 6-hydroxymethyl dihydropterin | cytosol | 4.1.2.25 | Bifidobacterium_thermacidophilum.CDS.1316 and Bifidobacterium_thermacidophilum.CDS.1319 and Bifidobacterium_thermacidophilum.CDS.1316_mRNA | -
rxn02503_c0: ATP:2-amino-4-hydroxy-6-hydroxymethyl-7,8-dihydropteridine 6'-pyrophosphotransferase | ATP + 6-hydroxymethyl dihydropterin -> AMP + H+ + 2-Amino-4-hydroxy-6-hydroxymethyl-7-8-dihydropteridinediphosphate | cytosol | 2.7.6.3 | Bifidobacterium_thermacidophilum.CDS.1319 | -
rxn00689_c0: Tetrahydrofolate:L-glutamate gamma-ligase (ADP-forming) | ATP + L-Glutamate + Tetrahydrofolate -> ADP + Phosphate + H+ + THF-L-glutamate | cytosol | 6.3.2.17 | Bifidobacterium_thermacidophilum.CDS.215 | -

Genes: Bifidobacterium_thermacidophilum.CDS.1317_mRNA, Bifidobacterium_thermacidophilum.CDS.1317, Bifidobacterium_thermacidophilum.CDS.1319, Bifidobacterium_thermacidophilum.CDS.1316, Bifidobacterium_thermacidophilum.CDS.1316_mRNA, Bifidobacterium_thermacidophilum.CDS.1318, Bifidobacterium_thermacidophilum.CDS.1388, Bifidobacterium_thermacidophilum.CDS.1089_mRNA, Bifidobacterium_thermacidophilum.CDS.1089, Bifidobacterium_thermacidophilum.CDS.1525, Bifidobacterium_thermacidophilum.CDS.1525_mRNA, Bifidobacterium_thermacidophilum.CDS.215